MetaCyc:L-tryptophan biosynthesis in an organism or community that the file does not name
Subsystem of Model Exported from COBRA Toolbox (emilpaulitz/PCM), a genome-scale metabolic model of an organism or community that the file does not name. It holds 6 reactions and 14 genes.

1. Chorismate pyruvate-lyase (amino-accepting) (R00986), EC 4.1.3.27
   Glutamine + Chorismate → Pyruvate + Glutamate + H+, proton + Anthranilate  (chloroplast)
   Genes: (At1g24807 and At2g29690 and At3g55870 and At5g57890) or (lcl_NC_029258.1_prot_XP_015630317.1_3926 and At2g29690 and At3g55870 and At5g57890) or (At1g25220 and At2g29690 and At3g55870 and At5g57890) or (At1g24807 and At2g29690 and At5g05730 and At5g57890) or (lcl_NC_029258.1_prot_XP_015630317.1_3926 and At2g29690 and At5g05730 and At5g57890) or (At1g25220 and At2g29690 and At5g05730 and At5g57890)
   Note: GPR curated from Uniprot stating that this enzyme is aheterotetramer, and a phylogenetic tree from an MSA of allgenes from KEGG associated to this reaction to find out whichof the genes not manually curated in Uniprot is an isoform ofwhich manually curated subunit.

2. (1S,2R)-1-C-(indol-3-yl)glycerol 3-phosphate D-glyceraldehyde-3-phosphate-lyase (R02340), EC 4.2.1.20, 4.1.2.8
   Indoleglycerol phosphate ⇌ 2 H+, proton + Glyceraldehyde 3-phosphate + Indole  (chloroplast)
   Genes: (At3g54640 and lcl_NC_029263.1_prot_XP_015650592.1_308) or (At3g54640 and lcl_NC_029263.1_prot_XP_015650592.1_308)

3. N-(5-Phospho-beta-D-ribosyl)anthranilate ketol-isomerase (R03509), EC 5.3.1.24
   3 H+, proton + N-(5-Phospho-D-ribosyl)anthranilate → 1-(2-Carboxyphenylamino)-1-deoxy-D-ribulose 5-phosphate  (chloroplast)
   Genes: LOC4328957

4. 1-(2-Carboxyphenylamino)-1-deoxy-D-ribulose-5-phosphate carboxy-lyase(cyclizing) (R03508), EC 4.1.1.48
   1-(2-Carboxyphenylamino)-1-deoxy-D-ribulose 5-phosphate → H2O, water + CO2, carbon dioxide + Indoleglycerol phosphate  (chloroplast)
   Genes: LOC4336102 or LOC4345257 or LOC4346529

5. L-serine hydro-lyase (adding indole; L-tryptophan-forming) (R00674), EC 4.2.1.20
   Serine + Indole → H2O, water + L-Tryptophan  (chloroplast)
   Genes: (At3g54640 and lcl_NC_029263.1_prot_XP_015650592.1_308) or (At3g54640 and lcl_NC_029263.1_prot_XP_015650592.1_308)

6. N-(5-Phospho-D-ribosyl)anthranilate:pyrophosphate phosphoribosyl-transferase (R01073), EC 2.4.2.18
   Diphosphate, Pyrophosphate + N-(5-Phospho-D-ribosyl)anthranilate ⇌ Anthranilate + 5-Phosphoribosyl 1-pyrophosphate  (chloroplast)
   Genes: LOC4331468